stearate biosynthesis III (fungi) in an organism or community that the file does not name
Subsystem of metaCycRxns (SysBioChalmers/RAVEN), a genome-scale metabolic model of an organism or community that the file does not name. It holds 6 reactions.

1. Hexadecanoyl-[acyl-carrier-protein]:malonyl-[acyl-carrier-protein]  C-acyltransferase (RXN3O-1803), EC 2.3.1.179, 2.3.1.41, 2.3.1.86
   Malonyl-acyl-carrierprotein- + H+ + Palmitoyl-ACP → 3-Oxostearoyl-[acp] + Acyl carrier protein + CO2

2. 3-oxo-stearoyl-[acyl-carrier protein] reductase (RXN-9633), EC 2.3.1.86, 1.1.1.100
   3-Oxostearoyl-[acp] + NADPH + H+ → NADP + O-(S-3R-hydroxyoctadecanoylpantetheine-4'-phosphoryl)-L-serine residue

3. 3-hydroxystearoyl-[acyl-carrier protein] dehydratase (RXN-9634), EC 2.3.1.86, 4.2.1.59
   O-(S-3R-hydroxyoctadecanoylpantetheine-4'-phosphoryl)-L-serine residue → (2E)-Octadecenoyl-[acp] + H2O

4. Enoyl-[acyl-carrier-protein] reductase [NADH] (RXN3O-5293), EC 2.3.1.86, 1.3.1.10
   NADPH + (2E)-Octadecenoyl-[acp] + H+ → NADP + Stearoyl-[acyl-carrier protein]

5. RXN3O-5304, EC 2.3.1.86
   CoA + Stearoyl-[acyl-carrier protein] → Acyl carrier protein + strcoa

6. fatty-acid-CoA thioesterase (octadecanoate) (RXN-9624), EC 3.1.2.2
   strcoa + H2O → CoA + H+ + ocdca